One subsystem of AGORA2 Escherichia coli DEC14A, a genome-scale metabolic model of Escherichia coli DEC14A, version 2.01: 4 reactions and 6 genes.

- Adenine + 5-Phospho-alpha-D-ribose 1-diphosphate -> AMP + Diphosphate in the cytosol. Adenine Phosphoribosyltransferase (EC 2.4.2.7, 2.4.2.8), encoded by WP_000127356.1 or BE34_RS19820.
- Guanine + 5-Phospho-alpha-D-ribose 1-diphosphate -> GMP + Diphosphate in the cytosol. Guanine Phosphoribosyltransferase (EC 2.4.2.22, 2.4.2.7, 2.4.2.8), encoded by BE34_RS21410 or BE34_RS20745.
- Hypoxanthine + 5-Phospho-alpha-D-ribose 1-diphosphate -> IMP + Diphosphate in the cytosol. Hypoxanthine Phosphoribosyltransferase (Hypoxanthine) (EC 2.4.2.8), encoded by BE34_RS21410.
- 5-Phospho-alpha-D-ribose 1-diphosphate + uracil -> Diphosphate + UMP in the cytosol. uracil phosphoribosyltransferase (EC 2.4.2.9), encoded by unknown gene and (BE34_RS09990 or WP_001295473.1).

Genes: WP_000127356.1, BE34_RS19820, BE34_RS21410, BE34_RS20745, BE34_RS09990, WP_001295473.1

Subsystem: Nucleotide salvage pathway